A KEGG organism pathway
Organism: Novosphingobium sp. THN1 (Prokaryotes > Bacteria > Alphaproteobacteria > Novosphingobium)
Derived from the reference map by orthology, which does not show that the pathway is active here.
Only part of this genome's gene assignments is listed here.

## Reaction sequence 1
1) D-Fructose 6-phosphate => D-Glucosamine 6-phosphate. L-Glutamine + D-Fructose 6-phosphate <=> L-Glutamate + D-Glucosamine 6-phosphate (R00768, EC 2.6.1.16). Catalysed by glutamine---fructose-6-phosphate transaminase (isomerizing): glmS (C7W88_02095).
2) D-Glucosamine 6-phosphate => alpha-D-Glucosamine 1-phosphate. alpha-D-Glucosamine 1-phosphate <=> D-Glucosamine 6-phosphate (R02060, EC 5.4.2.10). Catalysed by phosphoglucosamine mutase: C7W88_03750.
3) alpha-D-Glucosamine 1-phosphate => N-Acetyl-alpha-D-glucosamine 1-phosphate. Acetyl-CoA + alpha-D-Glucosamine 1-phosphate <=> CoA + N-Acetyl-alpha-D-glucosamine 1-phosphate (R05332, EC 2.3.1.157). Catalysed by bifunctional UDP-N-acetylglucosamine pyrophosphorylase / glucosamine-1-phosphate N-acetyltransferase: glmU (C7W88_02125).
4) N-Acetyl-alpha-D-glucosamine 1-phosphate => UDP-N-acetyl-alpha-D-glucosamine. UTP + N-Acetyl-alpha-D-glucosamine 1-phosphate <=> Diphosphate + UDP-N-acetyl-alpha-D-glucosamine (R00416, EC 2.7.7.23). Catalysed by bifunctional UDP-N-acetylglucosamine pyrophosphorylase / glucosamine-1-phosphate N-acetyltransferase: glmU.
5) UDP-N-acetyl-alpha-D-glucosamine => UDP-N-acetyl-3-(1-carboxyvinyl)-D-glucosamine. Phosphoenolpyruvate + UDP-N-acetyl-alpha-D-glucosamine <=> UDP-N-acetyl-3-(1-carboxyvinyl)-D-glucosamine + Orthophosphate (R00660, EC 2.5.1.7). Catalysed by UDP-N-acetylglucosamine 1-carboxyvinyltransferase: murA (C7W88_03470).
6) UDP-N-acetyl-3-(1-carboxyvinyl)-D-glucosamine => UDP-N-acetylmuramate. UDP-N-acetylmuramate + NAD+ <=> UDP-N-acetyl-3-(1-carboxyvinyl)-D-glucosamine + NADH + H+ (R03191, EC 1.3.1.98). Catalysed by UDP-N-acetylmuramate dehydrogenase: C7W88_09805. Alternatively: UDP-N-acetylmuramate + NADP+ <=> UDP-N-acetyl-3-(1-carboxyvinyl)-D-glucosamine + NADPH + H+ (R03192, EC 1.3.1.98). Catalysed by UDP-N-acetylmuramate dehydrogenase: C7W88_09805.

## Reaction sequence 2
1) D-Fructose 6-phosphate <=> D-Mannose 6-phosphate. D-Mannose 6-phosphate <=> D-Fructose 6-phosphate (R00772, EC 5.3.1.8). Catalysed by mannose-6-phosphate isomerase: C7W88_03380.
2) D-Mannose 6-phosphate <=> D-Mannose 1-phosphate (R01818, EC 5.4.2.8). Catalysed by phosphomannomutase: C7W88_06190, C7W88_21065.
3) D-Mannose 1-phosphate => GDP-mannose. GTP + D-Mannose 1-phosphate <=> Diphosphate + GDP-mannose (R00885, EC 2.7.7.13). Catalysed by mannose-1-phosphate guanylyltransferase: C7W88_03385.

## Reaction sequence 3
1) UDP-N-acetyl-alpha-D-glucosamine <=> UDP-N-acetyl-D-mannosamine (R00420, EC 5.1.3.14). Catalysed by UDP-N-acetylglucosamine 2-epimerase (non-hydrolysing): C7W88_02735.
2) UDP-N-acetyl-D-mannosamine => UDP-N-acetyl-D-mannosaminouronate. UDP-N-acetyl-D-mannosamine + 2 NAD+ + H2O <=> UDP-N-acetyl-D-mannosaminouronate + 2 NADH + 2 H+ (R03317, EC 1.1.1.336). Catalysed by UDP-N-acetyl-D-mannosaminuronic acid dehydrogenase: C7W88_02740.

## Reaction sequence 4 (genes listed for only part of it)
1) alpha-D-Glucose => alpha-D-Glucose 6-phosphate. Reaction R01786 or R02189.
2) alpha-D-Glucose 6-phosphate => D-Glucose 1-phosphate. D-Glucose 1-phosphate <=> alpha-D-Glucose 6-phosphate (R00959, EC 5.4.2.2). Catalysed by phosphoglucomutase: C7W88_11000.
3) D-Glucose 1-phosphate => UDP-glucose. UTP + D-Glucose 1-phosphate <=> Diphosphate + UDP-glucose (R00289, EC 2.7.7.9). Catalysed by UTP--glucose-1-phosphate uridylyltransferase: galU (C7W88_17340).

## Reaction sequence 5 (genes listed for only part of it)
1) UDP-N-acetyl-alpha-D-glucosamine => UDP-N-acetyl-2-amino-2-deoxy-D-glucuronate. UDP-N-acetyl-alpha-D-glucosamine + 2 NAD+ + H2O <=> UDP-N-acetyl-2-amino-2-deoxy-D-glucuronate + 2 NADH + 2 H+ (R00421, EC 1.1.1.136). Catalysed by UDP-N-acetyl-D-glucosamine/UDP-N-acetyl-D-galactosamine dehydrogenase: C7W88_02730.
2) UDP-N-acetyl-2-amino-2-deoxy-D-glucuronate <=> UDP-N-acetyl-D-galactosaminuronic acid. Reaction R08706.
3) From the substrate of step 1: UDP-N-acetyl-alpha-D-glucosamine <=> UDP-N-acetyl-D-galactosamine. Reaction R00418.
4) UDP-N-acetyl-D-galactosamine => UDP-N-acetyl-D-galactosaminuronic acid. UDP-N-acetyl-D-galactosamine + 2 NAD+ + H2O <=> UDP-N-acetyl-D-galactosaminuronic acid + 2 NADH + 2 H+ (R06894, EC 1.1.1.-). Catalysed by UDP-N-acetyl-D-glucosamine/UDP-N-acetyl-D-galactosamine dehydrogenase: C7W88_02730.

## Reaction sequence 6 (genes listed for only part of it)
1) 1,6-Anhydro-N-acetyl-beta-muramate => N-Acetylmuramic acid 6-phosphate. Reaction R12755.
2) N-Acetylmuramic acid 6-phosphate => N-Acetylmuramate. Reaction R11785.
3) N-Acetylmuramate => N-Acetylmuramic acid alpha-1-phosphate. N-Acetylmuramate + ATP <=> N-Acetylmuramic acid alpha-1-phosphate + ADP (R11024, EC 2.7.1.221). Catalysed by N-acetylmuramate 1-kinase: C7W88_12605.
4) N-Acetylmuramic acid alpha-1-phosphate => UDP-N-acetylmuramate. N-Acetylmuramic acid alpha-1-phosphate + UTP <=> UDP-N-acetylmuramate + Diphosphate (R11025, EC 2.7.7.99). Catalysed by N-acetyl-alpha-D-muramate 1-phosphate uridylyltransferase: C7W88_12610.

## Further reactions
* dTDP-glucose => dTDP-4-oxo-6-deoxy-D-glucose. dTDP-glucose <=> dTDP-4-oxo-6-deoxy-D-glucose + H2O (R06513, EC 4.2.1.46). Catalysed by dTDP-glucose 4,6-dehydratase: rfbB (C7W88_21365).
* D-Glucose 1-phosphate => CDP-glucose. CTP + D-Glucose 1-phosphate <=> Diphosphate + CDP-glucose (R00956, EC 2.7.7.33). Catalysed by glucose-1-phosphate cytidylyltransferase: rfbF (C7W88_08085).
* CDP-4-dehydro-6-deoxy-D-glucose => CDP-4-dehydro-3,6-dideoxy-D-glucose. CDP-4-dehydro-3,6-dideoxy-D-glucose + NAD+ + H2O <=> CDP-4-dehydro-6-deoxy-D-glucose + NADH + H+ (R03391, EC 1.17.1.1). Catalysed by CDP-4-dehydro-6-deoxyglucose reductase, E1: C7W88_08075.
* CDP-4-dehydro-6-deoxy-D-glucose => CDP-4-dehydro-3,6-dideoxy-D-glucose. CDP-4-dehydro-3,6-dideoxy-D-glucose + NADP+ + H2O <=> CDP-4-dehydro-6-deoxy-D-glucose + NADPH + H+ (R03392, EC 1.17.1.1). Catalysed by CDP-4-dehydro-6-deoxyglucose reductase, E1: C7W88_08075.
* UDP-glucose => UDP-glucuronate. UDP-glucose + H2O + 2 NAD+ <=> UDP-glucuronate + 2 NADH + 2 H+ (R00286, EC 1.1.1.22). Catalysed by UDPglucose 6-dehydrogenase: C7W88_04035.
* UDP-glucose <=> UDP-alpha-D-galactose (R00291, EC 5.1.3.2). Catalysed by UDP-glucose 4-epimerase: galE (C7W88_04160), galE (C7W88_17620).
* D-Glucose 1-phosphate => ADP-glucose. ATP + D-Glucose 1-phosphate <=> Diphosphate + ADP-glucose (R00948, EC 2.7.7.27). Catalysed by glucose-1-phosphate adenylyltransferase: glgC (C7W88_11010).
* alpha-D-Glucose 6-phosphate <=> D-Fructose 6-phosphate (R13199, EC 5.3.1.9). Catalysed by glucose-6-phosphate isomerase: C7W88_11845.
* N-Acetyl-D-glucosamine => N-Acetyl-alpha-D-glucosamine 1-phosphate. N-Acetyl-D-glucosamine + ATP <=> N-Acetyl-alpha-D-glucosamine 1-phosphate + ADP (R08968, EC 2.7.1.162, 2.7.1.-). Catalysed by N-acetylmuramate 1-kinase: C7W88_12605.

The pathway described above: Biosynthesis of nucleotide sugars - Novosphingobium sp. THN1
KEGG pathway not01250
Class: Pathway map

## Modules complete in this genome
* UDP-GlcNAc biosynthesis, prokaryotes, Fru-6P => UDP-GlcNAc (M00909)
* UDP-MurNAc biosynthesis, Fru-6P => UDP-MurNAc (M00995)
* UDP-ManNAcA biosynthesis, UDP-GlcNAc => UDP-ManNAcA (M01014)
* GDP-Man biosynthesis, Fru-6P => GDP-Man (M01000)
